One subsystem of Carnobacterium_maltaromaticum_S47_bc42__testmultiplegenomes.RAST.fbamodel (TheMEMOLab/SalmonMicrobialGenomeAtlas_SMGA), a genome-scale metabolic model of Carnobacterium maltaromaticum: 15 reactions and 40 genes.
The model file names no subsystems; reactions are grouped by the subsystem or pathway that their identifiers have in BiGG, VMH, KEGG or MetaCyc, so a group may be only a fragment of its pathway.

1. Creatinine iminohydrolase, EC 3.5.4.1, 3.5.4.21
   H2O + H+ + Creatinine <-> NH3 + N-Methylhydantoin  (cytosol_0)
   Genes: Carnobacterium_maltaromaticum_S47_bc42__testmultiplegenomes.RAST.CDS.1673 or Carnobacterium_maltaromaticum_S47_bc42__testmultiplegenomes.RAST.CDS.552 or Carnobacterium_maltaromaticum_S47_bc42__testmultiplegenomes.RAST.CDS.2194

2. L-Arginine iminohydrolase, EC 3.5.3.6
   H2O + L-Arginine -> NH3 + Citrulline  (cytosol_0)
   Genes: Carnobacterium_maltaromaticum_S47_bc42__testmultiplegenomes.RAST.CDS.315

3. N-acetyl-L-citrulline amidohydrolase, EC 3.5.1.16
   H2O + N-Acetyl-L-citrulline <-> Acetate + Citrulline  (cytosol_0)
   Genes: Carnobacterium_maltaromaticum_S47_bc42__testmultiplegenomes.RAST.CDS.3246 or Carnobacterium_maltaromaticum_S47_bc42__testmultiplegenomes.RAST.CDS.548 or Carnobacterium_maltaromaticum_S47_bc42__testmultiplegenomes.RAST.CDS.1278 or Carnobacterium_maltaromaticum_S47_bc42__testmultiplegenomes.RAST.CDS.1277

4. N2-Acetyl-L-ornithine amidohydrolase, EC 3.5.1.14, 3.5.1.16
   H2O + N-Acetylornithine <-> Acetate + Ornithine  (cytosol_0)
   Genes: Carnobacterium_maltaromaticum_S47_bc42__testmultiplegenomes.RAST.CDS.3246 or Carnobacterium_maltaromaticum_S47_bc42__testmultiplegenomes.RAST.CDS.548 or Carnobacterium_maltaromaticum_S47_bc42__testmultiplegenomes.RAST.CDS.1278 or Carnobacterium_maltaromaticum_S47_bc42__testmultiplegenomes.RAST.CDS.1277

5. N2-Acetyl-L-ornithine:L-glutamate N-acetyltransferase, EC 2.3.1.35
   L-Glutamate + N-Acetylornithine <-> Ornithine + N-Acetyl-L-glutamate  (cytosol_0)
   Genes: Carnobacterium_maltaromaticum_S47_bc42__testmultiplegenomes.RAST.CDS.1805 or Carnobacterium_maltaromaticum_S47_bc42__testmultiplegenomes.RAST.CDS.1804

6. Carbamoyl-phosphate:L-ornithine carbamoyltransferase, EC 2.1.3.3
   Ornithine + Carbamoylphosphate -> Phosphate + H+ + Citrulline  (cytosol_0)
   Genes: Carnobacterium_maltaromaticum_S47_bc42__testmultiplegenomes.RAST.CDS.1810 or Carnobacterium_maltaromaticum_S47_bc42__testmultiplegenomes.RAST.CDS.316

7. ATP:N-acetyl-L-glutamate 5-phosphotransferase, EC 2.7.2.8
   ATP + N-Acetyl-L-glutamate <-> ADP + n-acetylglutamyl-phosphate  (cytosol_0)
   Genes: Carnobacterium_maltaromaticum_S47_bc42__testmultiplegenomes.RAST.CDS.1806 or Carnobacterium_maltaromaticum_S47_bc42__testmultiplegenomes.RAST.CDS.1807

8. N acetyl L glutamate 5 semialdehyde NADP plus 5 oxidoreductase phosphrylating, EC 1.2.1.38
   NADPH + H+ + n-acetylglutamyl-phosphate -> NADP + Phosphate + 2-Acetamido-5-oxopentanoate  (cytosol_0)
   Genes: Carnobacterium_maltaromaticum_S47_bc42__testmultiplegenomes.RAST.CDS.1803

9. N2-Acetyl-L-ornithine:2-oxoglutarate aminotransferase, EC 2.6.1.11
   2-Oxoglutarate + N-Acetylornithine <-> L-Glutamate + 2-Acetamido-5-oxopentanoate  (cytosol_0)
   Genes: Carnobacterium_maltaromaticum_S47_bc42__testmultiplegenomes.RAST.CDS.1809 or Carnobacterium_maltaromaticum_S47_bc42__testmultiplegenomes.RAST.CDS.1808

10. ATP:L-glutamate 5-phosphotransferase, EC 2.7.2.11
   ATP + L-Glutamate -> ADP + L-Glutamyl 5-phosphate  (cytosol_0)
   Genes: Carnobacterium_maltaromaticum_S47_bc42__testmultiplegenomes.RAST.CDS.3386 or Carnobacterium_maltaromaticum_S47_bc42__testmultiplegenomes.RAST.CDS.3385

11. L glutamate 5 semialdehyde NADP plus 5 oxidoreductase phosphorylating, EC 1.2.1.41
   NADPH + H+ + L-Glutamyl 5-phosphate -> NADP + Phosphate + L-Glutamate5-semialdehyde  (cytosol_0)
   Genes: Carnobacterium_maltaromaticum_S47_bc42__testmultiplegenomes.RAST.CDS.3387 or Carnobacterium_maltaromaticum_S47_bc42__testmultiplegenomes.RAST.CDS.3388

12. L-glutamate 5-semialdehyde dehydratase (spontaneous)
   L-Glutamate5-semialdehyde -> H2O + H+ + 1-Pyrroline-5-carboxylate  (cytosol_0)
   Genes: unknown gene

13. L-Proline:NADP+ 5-oxidoreductase, EC 1.5.1.2
   NADP + L-Proline <-> NADPH + 2 H+ + 1-Pyrroline-5-carboxylate  (cytosol_0)
   Genes: Carnobacterium_maltaromaticum_S47_bc42__testmultiplegenomes.RAST.CDS.3887 or Carnobacterium_maltaromaticum_S47_bc42__testmultiplegenomes.RAST.CDS.1625

14. L-Proline:NAD+ 5-oxidoreductase, EC 1.5.1.2
   NAD + L-Proline <-> NADH + 2 H+ + 1-Pyrroline-5-carboxylate  (cytosol_0)
   Genes: Carnobacterium_maltaromaticum_S47_bc42__testmultiplegenomes.RAST.CDS.1625 or Carnobacterium_maltaromaticum_S47_bc42__testmultiplegenomes.RAST.CDS.3887

15. Acetyl-CoA:L-glutamate N-acetyltransferase, EC 2.3.1.1
   Acetyl-CoA + L-Glutamate -> CoA + H+ + N-Acetyl-L-glutamate  (cytosol_0)
   Genes: (Carnobacterium_maltaromaticum_S47_bc42__testmultiplegenomes.RAST.CDS.1805 or Carnobacterium_maltaromaticum_S47_bc42__testmultiplegenomes.RAST.CDS.1804) or (Carnobacterium_maltaromaticum_S47_bc42__testmultiplegenomes.RAST.CDS.1055 or Carnobacterium_maltaromaticum_S47_bc42__testmultiplegenomes.RAST.CDS.3280 or Carnobacterium_maltaromaticum_S47_bc42__testmultiplegenomes.RAST.CDS.675 or Carnobacterium_maltaromaticum_S47_bc42__testmultiplegenomes.RAST.CDS.355 or Carnobacterium_maltaromaticum_S47_bc42__testmultiplegenomes.RAST.CDS.1176 or Carnobacterium_maltaromaticum_S47_bc42__testmultiplegenomes.RAST.CDS.1056 or Carnobacterium_maltaromaticum_S47_bc42__testmultiplegenomes.RAST.CDS.1223 or Carnobacterium_maltaromaticum_S47_bc42__testmultiplegenomes.RAST.CDS.3326 or Carnobacterium_maltaromaticum_S47_bc42__testmultiplegenomes.RAST.CDS.1659 or Carnobacterium_maltaromaticum_S47_bc42__testmultiplegenomes.RAST.CDS.1799 or Carnobacterium_maltaromaticum_S47_bc42__testmultiplegenomes.RAST.CDS.1461 or Carnobacterium_maltaromaticum_S47_bc42__testmultiplegenomes.RAST.CDS.1834 or Carnobacterium_maltaromaticum_S47_bc42__testmultiplegenomes.RAST.CDS.2498 or Carnobacterium_maltaromaticum_S47_bc42__testmultiplegenomes.RAST.CDS.676 or Carnobacterium_maltaromaticum_S47_bc42__testmultiplegenomes.RAST.CDS.844 or Carnobacterium_maltaromaticum_S47_bc42__testmultiplegenomes.RAST.CDS.4253 or Carnobacterium_maltaromaticum_S47_bc42__testmultiplegenomes.RAST.CDS.70)

Genes: Carnobacterium_maltaromaticum_S47_bc42__testmultiplegenomes.RAST.CDS.3386, Carnobacterium_maltaromaticum_S47_bc42__testmultiplegenomes.RAST.CDS.3385, Carnobacterium_maltaromaticum_S47_bc42__testmultiplegenomes.RAST.CDS.1805, Carnobacterium_maltaromaticum_S47_bc42__testmultiplegenomes.RAST.CDS.1804, Carnobacterium_maltaromaticum_S47_bc42__testmultiplegenomes.RAST.CDS.1055, Carnobacterium_maltaromaticum_S47_bc42__testmultiplegenomes.RAST.CDS.3280, Carnobacterium_maltaromaticum_S47_bc42__testmultiplegenomes.RAST.CDS.675, Carnobacterium_maltaromaticum_S47_bc42__testmultiplegenomes.RAST.CDS.355, Carnobacterium_maltaromaticum_S47_bc42__testmultiplegenomes.RAST.CDS.1176, Carnobacterium_maltaromaticum_S47_bc42__testmultiplegenomes.RAST.CDS.1056, Carnobacterium_maltaromaticum_S47_bc42__testmultiplegenomes.RAST.CDS.1223, Carnobacterium_maltaromaticum_S47_bc42__testmultiplegenomes.RAST.CDS.3326, Carnobacterium_maltaromaticum_S47_bc42__testmultiplegenomes.RAST.CDS.1659, Carnobacterium_maltaromaticum_S47_bc42__testmultiplegenomes.RAST.CDS.1799, Carnobacterium_maltaromaticum_S47_bc42__testmultiplegenomes.RAST.CDS.1461, Carnobacterium_maltaromaticum_S47_bc42__testmultiplegenomes.RAST.CDS.1834, Carnobacterium_maltaromaticum_S47_bc42__testmultiplegenomes.RAST.CDS.2498, Carnobacterium_maltaromaticum_S47_bc42__testmultiplegenomes.RAST.CDS.676, Carnobacterium_maltaromaticum_S47_bc42__testmultiplegenomes.RAST.CDS.844, Carnobacterium_maltaromaticum_S47_bc42__testmultiplegenomes.RAST.CDS.4253, Carnobacterium_maltaromaticum_S47_bc42__testmultiplegenomes.RAST.CDS.70, Carnobacterium_maltaromaticum_S47_bc42__testmultiplegenomes.RAST.CDS.1673, Carnobacterium_maltaromaticum_S47_bc42__testmultiplegenomes.RAST.CDS.552, Carnobacterium_maltaromaticum_S47_bc42__testmultiplegenomes.RAST.CDS.2194, Carnobacterium_maltaromaticum_S47_bc42__testmultiplegenomes.RAST.CDS.315, Carnobacterium_maltaromaticum_S47_bc42__testmultiplegenomes.RAST.CDS.1809, Carnobacterium_maltaromaticum_S47_bc42__testmultiplegenomes.RAST.CDS.1808, Carnobacterium_maltaromaticum_S47_bc42__testmultiplegenomes.RAST.CDS.1806, Carnobacterium_maltaromaticum_S47_bc42__testmultiplegenomes.RAST.CDS.1807, Carnobacterium_maltaromaticum_S47_bc42__testmultiplegenomes.RAST.CDS.3887, Carnobacterium_maltaromaticum_S47_bc42__testmultiplegenomes.RAST.CDS.1625, Carnobacterium_maltaromaticum_S47_bc42__testmultiplegenomes.RAST.CDS.3246, Carnobacterium_maltaromaticum_S47_bc42__testmultiplegenomes.RAST.CDS.548, Carnobacterium_maltaromaticum_S47_bc42__testmultiplegenomes.RAST.CDS.1278, Carnobacterium_maltaromaticum_S47_bc42__testmultiplegenomes.RAST.CDS.1277, Carnobacterium_maltaromaticum_S47_bc42__testmultiplegenomes.RAST.CDS.3387, Carnobacterium_maltaromaticum_S47_bc42__testmultiplegenomes.RAST.CDS.3388, Carnobacterium_maltaromaticum_S47_bc42__testmultiplegenomes.RAST.CDS.1803, Carnobacterium_maltaromaticum_S47_bc42__testmultiplegenomes.RAST.CDS.1810, Carnobacterium_maltaromaticum_S47_bc42__testmultiplegenomes.RAST.CDS.316

Subsystem: Arginine and proline metabolism